SRR22360824_bin.10 (ParkinsonLab/Chicken_microbiome): purine deoxyribonucleosides degradation I
Organism: an organism or community that the file does not name
11 reactions and 2 genes.

reaction | equation | compartment | EC | gene rule | PMID
rxn01138_c0: Adenosine:phosphate alpha-D-ribosyltransferase | Phosphate + Adenosine <-> Adenine + Ribose 1-phosphate | cytosol | 2.4.2.1 | k141_110321_2108_1410 or k141_216028_6887_6090 | -
rxn01859_c0: Deoxyadenosine:orthophosphate ribosyltransferase | Phosphate + Deoxyadenosine <-> Adenine + deoxyribose-1-phosphate | cytosol | 2.4.2.1 | k141_110321_2108_1410 or k141_216028_6887_6090 | -
rxn01446_c0: Deoxyguanosine:orthophosphate ribosyltransferase | Phosphate + Deoxyguanosine <-> Guanine + deoxyribose-1-phosphate | cytosol | 2.4.2.1 | k141_110321_2108_1410 or k141_216028_6887_6090 | -
rxn01548_c0: guanosine:phosphate alpha-D-ribosyltransferase | Phosphate + Guanosine <-> Ribose 1-phosphate + Guanine | cytosol | 2.4.2.1 | k141_110321_2108_1410 or k141_216028_6887_6090 | -
rxn01358_c0: inosine:phosphate alpha-D-ribosyltransferase | Phosphate + Inosine <-> Ribose 1-phosphate + HYXN | cytosol | 2.4.2.1 | k141_110321_2108_1410 or k141_216028_6887_6090 | -
rxn01985_c0: Deoxyinosine:orthophosphate ribosyltransferase | Phosphate + Deoxyinosine <-> HYXN + deoxyribose-1-phosphate | cytosol | 2.4.2.1 | k141_110321_2108_1410 or k141_216028_6887_6090 | -
rxn01799_c0: deoxyuridine:orthophosphate 2-deoxy-D-ribosyltransferase | Phosphate + Deoxyuridine <-> Uracil + deoxyribose-1-phosphate | cytosol | 2.4.2.1 | k141_110321_2108_1410 or k141_216028_6887_6090 | -
rxn01684_c0: purine-nucleoside:phosphate ribosyltransferase | Phosphate + Nebularine <-> Ribose 1-phosphate + Purine | cytosol | 2.4.2.1 | k141_110321_2108_1410 or k141_216028_6887_6090 | -
rxn01646_c0: N-Ribosylnicotinamide:orthophosphate ribosyltransferase | Phosphate + N-Ribosylnicotinamide -> H+ + Ribose 1-phosphate + Nicotinamide | cytosol | 2.4.2.1 | k141_110321_2108_1410 or k141_216028_6887_6090 | -
rxn01647_c0: Nicotinate D-ribonucleoside:orthophosphate ribosyltransferase | Phosphate + Nicotinate D-ribonucleoside -> H+ + Ribose 1-phosphate + Niacin | cytosol | 2.4.2.1 | k141_110321_2108_1410 or k141_216028_6887_6090 | -
rxn01649_c0: Xanthosine:orthophosphate ribosyltransferase | Phosphate + Xanthosine -> Ribose 1-phosphate + XAN | cytosol | 2.4.2.1 | k141_110321_2108_1410 or k141_216028_6887_6090 | -

Genes: k141_110321_2108_1410, k141_216028_6887_6090